Lactobacillus rhamnosus strain 979_LRHA (Tjmoutinho/Lactobacillus): Exchange and demand reactions
Organism: Lacticaseibacillus rhamnosus
106 reactions.

Boundary reactions, extracellular, both ways: H+; L-methionine R-oxide; Pb; Glycine; L-alanylglycine; ala-L-Thr-L; ala-L-glu-L; Salicin; Cd2+; GLUM; D-Fructose; Glycerol-3-phosphate; H2O; Cu2+; D-Mannitol; Cys-Gly; GLCN; NH3; hexanesulfonate; Fe2+; Maltose; Glycerol; Gly-Met; Phosphate; L-Methionine; Choline sulfate; Zn2+; Choline; ala-L-asp-L; Sucrose; Melibiose; ethanesulfonate; Dulcose; Taurine; Gly-Phe; D-Serine; L-Serine; Xylose; D-Methionine; N-Acetyl-D-glucosamine; Butyro-betaine; Gly-Cys; Ursin; LACT; XAN; Gly-Gln; Riboflavin; Amylotriose; Sorbitol; D-Alanine; Mg; D-Mannose; Thyminose; Isethionate; butanesulfonate; L-Lysine; BET; Gly-Tyr; fe3; Na+; Mn2+; Co2+; ARSENOBETAINE; L-Methionine S-oxide; Hg2+; Ala-Leu; L-Cysteate; gly-asp-L; D-Glucose; MOPS; TRHL; D-Ribose; crotonobetaine; Sulfoacetate; gly-pro-L; Maltohexaose; Gly-Leu; O2; gly-glu-L; methanesulfonate; Ala-Gln; Uracil; L-Glutamine; met-L-ala-L; gly-asn-L; K+; Ala-His; Thiamin; CELB; L-Inositol; CO2; Menaquinone 7; L-Isoleucine; Ca2+; Heme; L-Tryptophan; Nicotinamide ribonucleotide; Sulfate; L-Valine; L-Arginine; Spermidine; Folate; Cl-; PAN; ocdca.
Boundary reactions, cytosol, both ways: Biomass.